Purine metabolism in an organism or community that the file does not name
Subsystem of workspaceFinalTests12thSep (franciscozorrilla/Chalmers-iGEM2018), a genome-scale metabolic model of an organism or community that the file does not name. It holds 11 reactions.

1. GTP:pyruvate 2-O-phosphotransferase (r252), EC 2.7.1.40
   GTP + Pyruvate ⇌ GDP + Phosphoenolpyruvate  (system)

2. ADPribose diphosphatase (r253), EC 3.6.1.13, 3.6.1.21
   ADPribose + H2O → AMP + alpha-D-Ribose 5-phosphate  (system)

3. deoxyguanylate kinase (dGMP:ATP) (r255), EC 2.7.4.8
   ADP + dGDP ⇌ ATP + dGMP  (system)

4. phosphopentomutase 2 (deoxyribose) (r257), EC 5.4.2.7
   2-Deoxy-D-ribose 1-phosphate ⇌ 2-Deoxy-D-ribose 5-phosphate  (system)

5. phosphoribosylformylglycinamidine synthase (r260), EC 6.3.5.3
   ATP + N2-Formyl-N1-(5-phospho-D-ribosyl)glycinamide + L-Glutamine + H2O → ADP + 2-(Formamido)-N1-(5-phospho-D-ribosyl)acetamidine + L-Glutamate + Phosphate  (system)

6. phosphoribosylaminoimidazole synthase (r258), EC 6.3.3.1
   ATP + 2-(Formamido)-N1-(5-phospho-D-ribosyl)acetamidine → ADP + 5-amino-1-(5-phospho-D-ribosyl)imidazole + Phosphate  (system)

7. 5-amino-1-(5-phospho-D-ribosyl)imidazole:carbon-dioxide ligase (ADP-forming) (r259), EC 6.3.4.18
   5-amino-1-(5-phospho-D-ribosyl)imidazole + ATP + CO2 + H2O → 5-phosphoribosyl-5-carboxyaminoimidazole + ADP + Phosphate  (system)

8. IMP 1,2-hydrolase (decyclizing) (r261), EC 3.5.4.10
   5-Amino-1-(5-Phospho-D-ribosyl)imidazole-4-carboxamide ⇌ H2O + IMP  (system)

9. purine-nucleoside:phosphate ribosyltransferase (r427), EC 2.4.2.1
   Phosphate + N-D-Ribosylpurine ⇌ alpha-D-Ribose 1-phosphate + Purine  (system)

10. phosphoribosylaminoimidazolecarboxamide formyltransferase (r254), EC 2.1.2.2
   10-Formyltetrahydrofolate + 5-Amino-1-(5-Phospho-D-ribosyl)imidazole-4-carboxamide → 5-Formamido-1-(5-phospho-D-ribosyl)imidazole-4-carboxamide + 5,6,7,8-Tetrahydrofolate  (system)

11. phosphoribosylglycinamide formyltransferase (r256), EC 2.1.2.2
   N2-Formyl-N1-(5-phospho-D-ribosyl)glycinamide + 5,6,7,8-Tetrahydrofolate ⇌ 10-Formyltetrahydrofolate + N1-(5-Phospho-D-ribosyl)glycinamide  (system)